One subsystem of Clostridium acetobutylicum ATCC 824 SEED model (ModelSEED/ProjectNotebooks), a genome-scale metabolic model of Clostridium acetobutylicum ATCC 824: 4 reactions and 5 genes.

1. (R)-Lactate:NAD+ oxidoreductase, EC 1.1.1.28
   NAD + D-Lactate <=> NADH + Pyruvate + H+  (cytosol)
   Genes: peg.1699 or peg.2827

2. (S)-Lactate:NAD+ oxidoreductase, EC 1.1.1.27
   NAD + L-Lactate <=> NADH + Pyruvate + H+  (cytosol)
   Genes: peg.3666 or peg.437

3. D-Xylulose 5-phosphate D-glyceraldehyde-3-phosphate-lyase, EC 4.1.2.9
   Phosphate + H+ + D-Xylulose5-phosphate => H2O + Glyceraldehyde3-phosphate + Acetylphosphate  (cytosol)
   Genes: peg.1500

4. D-Fructose-6-phosphate D-erythrose-4-phosphate-lyase, EC 4.1.2.9
   Phosphate + H+ + D-fructose-6-phosphate <=> H2O + Acetylphosphate + D-Erythrose4-phosphate  (cytosol)
   Genes: peg.1500

Subsystem: Fermentations: Lactate